One subsystem of AGORA2 Enterobacter aerogenes FGI35, a genome-scale metabolic model of Enterobacter aerogenes FGI35, version 2.01: 6 reactions and 11 genes.

1. GTP:alpha-D-glucose-1-phosphate guanylyltransferase
   D-Glucose 1-phosphate + GTP + H+ → GDP-glucose + Diphosphate  (cytosol)
   Genes: ENTAE_RS0117305 or kdsB [WP_015367464.1]

2. CDP-3,6-dideoxy-D-glucose 2-epimerase
   CDP-3,6-dideoxy-D-glucose ⇌ CDP-3,6-dideoxy-D-mannose  (cytosol)
   Genes: ENTAE_RS0100715

3. ADP:glucose-1-phosphate adenylyltransferase
   ADP + D-Glucose 1-phosphate + H+ ⇌ ADP alpha-D-glucoside(2-) + phosphate  (cytosol)
   Genes: WP_020078074.1

4. Glucose-1-Phosphate Thymidylyltransferase, EC 2.7.7.24
   dTTP + D-Glucose 1-phosphate + H+ → dTDP-glucose(2-) + Diphosphate  (cytosol)
   Genes: rfbA [WP_015706043.1] or ENTAE_RS0109065

5. DTDPglucose 4, 6-Dehydratase, EC 4.2.1.46
   dTDP-glucose(2-) → dTDP-4-dehydro-6-deoxy-alpha-D-glucose(2-) + H2O  (cytosol)
   Genes: ENTAE_RS0109060 or rfbB [WP_015706044.1] or ENTAE_RS0109085

6. ATP:D-ribose-5-phosphate 1-phosphotransferase
   ATP + alpha-D-Ribose 5-phosphate ⇌ ADP + H+ + D-Ribose 1,5-bisphosphate  (cytosol)
   Genes: tdk [WP_015705104.1] or ENTAE_RS0115665

Subsystem: Nucleotide sugar metabolism